One subsystem of Mada106 (Talon-Jost/SynCom), a genome-scale metabolic model of an organism or community that the file does not name: 13 reactions and 5 genes.

- H+ + NADH + Menaquinone 7 → NAD + mql7 in the cytosol. quinone reductase (EC 7.1.1.2, 1.6.5.3), encoded by gnl_DSMZ_unitig_0_quiver_consensus_2342887_2341514 or gnl_DSMZ_unitig_0_quiver_consensus_3027582_3025996.
- H+ + NADH + Q → NAD + QH2 in the cytosol. NADH:ubiquinone oxidoreductase (EC 7.1.1.2, 1.6.5.3), encoded by (gnl_DSMZ_unitig_0_quiver_consensus_446044_447285 and gnl_DSMZ_unitig_0_quiver_consensus_449861_450772 and gnl_DSMZ_unitig_0_quiver_consensus_454653_456227) or gnl_DSMZ_unitig_0_quiver_consensus_3027582_3025996.
- 5 H+ [cytosol] + NADH [cytosol] + Ubiquinone-8 [cytosol] ⇌ NAD [cytosol] + 4 H+ [extracellular space] + Ubiquinol-8 [cytosol]. NADH dehydrogenase (ubiquinone-8 & 3 protons) (periplasm) (EC 7.1.1.2, 1.6.5.3), encoded by gnl_DSMZ_unitig_0_quiver_consensus_3027582_3025996.
- H+ + NADH + Ubiquinone-8 → NAD + Ubiquinol-8 in the cytosol. dihydronicotinamide adenine dinucleotide-coenzyme Q reductase (EC 7.1.1.2, 1.6.5.3), encoded by gnl_DSMZ_unitig_0_quiver_consensus_3027582_3025996.
- H+ + NADH + Ubiquinone-6 → NAD + Ubiquinol-6 in the cytosol. Complex I dehydrogenase (EC 7.1.1.2, 1.6.5.3), encoded by gnl_DSMZ_unitig_0_quiver_consensus_3027582_3025996.
- 5 H+ [cytosol] + NADH [cytosol] + Menaquinone 7 [cytosol] → NAD [cytosol] + 4 H+ [extracellular space] + mql7 [cytosol]. NADH dehydrogenase (menaquinone-7 & 4 protons) (EC 7.1.1.2, 1.6.5.3), encoded by gnl_DSMZ_unitig_0_quiver_consensus_3027582_3025996.
- 5 H+ [cytosol] + NADH [cytosol] + methylmenaquinone 7 [cytosol] ⇌ NAD [cytosol] + 4 H+ [extracellular space] + methymenaquinol 7 [cytosol]. NADH dehydrogenase (methylmenaquinone-7 & 4 protons) (EC 7.1.1.2, 1.6.5.3), encoded by gnl_DSMZ_unitig_0_quiver_consensus_3027582_3025996.
- H+ + NADH + Menaquinone 8 → NAD + Menaquinol 8 in the cytosol. NADH dehydrogenase (menaquinone-8 & 0 protons) (EC 7.1.1.2, 1.6.5.3), encoded by gnl_DSMZ_unitig_0_quiver_consensus_3027582_3025996.
- NAD [cytosol] + 3 H+ [extracellular space] + Menaquinol 8 [cytosol] → 4 H+ [cytosol] + NADH [cytosol] + Menaquinone 8 [cytosol]. NADH dehydrogenase (menaquinone-8 & 3 protons) (periplasm) (EC 7.1.1.2, 1.6.5.3), encoded by gnl_DSMZ_unitig_0_quiver_consensus_3027582_3025996.
- 3 H+ [cytosol] + NADH [cytosol] + Menaquinone 8 [cytosol] → NAD [cytosol] + 2 H+ [extracellular space] + Menaquinol 8 [cytosol]. NADH dehydrogenase (menaquinone-8 & 2 protons) (EC 7.1.1.2, 1.6.5.3), encoded by gnl_DSMZ_unitig_0_quiver_consensus_3027582_3025996.
- NAD [cytosol] + 3 H+ [extracellular space] + 2-Demethylmenaquinol 8 [cytosol] → 4 H+ [cytosol] + NADH [cytosol] + 2-Demethylmenaquinone 8 [cytosol]. NADH dehydrogenase (demethylmenaquinone-8 & 3 protons) (periplasm) (EC 7.1.1.2, 1.6.5.3), encoded by gnl_DSMZ_unitig_0_quiver_consensus_3027582_3025996.
- H+ + NADH + 2-Demethylmenaquinone 8 → NAD + 2-Demethylmenaquinol 8 in the cytosol. quinone reductase (EC 7.1.1.2, 1.6.5.3), encoded by gnl_DSMZ_unitig_0_quiver_consensus_2342887_2341514 or gnl_DSMZ_unitig_0_quiver_consensus_3027582_3025996.
- 3.8 H+ [cytosol] + NADH [cytosol] + 2-Demethylmenaquinone 8 [cytosol] → NAD [cytosol] + 2.8 H+ [extracellular space] + 2-Demethylmenaquinol 8 [cytosol]. NADH dehydrogenase (demethylmenaquinone-8 & 2.8 protons) (EC 7.1.1.2, 1.6.5.3), encoded by gnl_DSMZ_unitig_0_quiver_consensus_3027582_3025996.

Genes: gnl_DSMZ_unitig_0_quiver_consensus_2342887_2341514, gnl_DSMZ_unitig_0_quiver_consensus_3027582_3025996, gnl_DSMZ_unitig_0_quiver_consensus_446044_447285, gnl_DSMZ_unitig_0_quiver_consensus_449861_450772, gnl_DSMZ_unitig_0_quiver_consensus_454653_456227

Subsystem: NADH to cytochrome bd oxidase electron transfer I